A KEGG organism pathway
Organism: Bacillus sp. KICET-1
Projected from a reference pathway through KEGG orthologs, so not all of it need apply to this organism.
Only part of this genome's gene assignments is listed here.

## Reactions
- L-Tyrosine <=> 3-(4-Hydroxyphenyl)pyruvate. L-Tyrosine + 2-Oxoglutarate <=> 3-(4-Hydroxyphenyl)pyruvate + L-Glutamate (R00734, EC 2.6.1.9). Catalysed by histidinol-phosphate aminotransferase: hisC (OVA33_13805).

Name of this pathway: Tyrosine metabolism - Bacillus sp. KICET-1
KEGG pathway baki00350
Class: Metabolism > Amino acid metabolism
